One subsystem of The Consensus Genome-Scale Metabolic Model of Yeast (SystemsBioinformatics/pub-data), a genome-scale metabolic model of Saccharomyces cerevisiae S288C: 106 reactions and 24 genes.

- 3-oxooctadecanoyl-CoA + CoA -> acetyl-CoA + palmitoyl-CoA in the peroxisome. acetyl-CoA C-acyltransferase (palmitoyl-CoA) (EC 2.3.1.16), encoded by POT1 [YIL160C].
- oxygen + palmitoyl-CoA -> hexadec-2-enoyl-CoA + hydrogen peroxide in the peroxisome. acyl-CoA oxidase (hexadecanoyl-CoA) (EC 1.3.3.6), encoded by POX1 [YGL205W].
- ATP + CoA + palmitate <-> AMP + diphosphate + palmitoyl-CoA in the peroxisome. fatty-acid--CoA ligase (hexadecanoate) (EC 6.2.1.3), encoded by FAA2 [YER015W].
- 3-oxohexacosanoyl-CoA + CoA -> acetyl-CoA + tetracosanoyl-CoA in the peroxisome. acetyl-CoA C-acyltransferase (tetracosanoyl-CoA) (EC 2.3.1.16), encoded by POT1 [YIL160C].
- oxygen + tetracosanoyl-CoA -> hydrogen peroxide + trans-tetracos-2-enoyl-CoA in the peroxisome. acyl-CoA oxidase (tetracosanoyl-CoA) (EC 1.3.3.6), encoded by POX1 [YGL205W]. NOTES: MetaNetX ID curated (PR #220)
- 3-oxopalmitoyl-CoA + CoA -> acetyl-CoA + myristoyl-CoA in the peroxisome. acetyl-CoA C-acyltransferase (myristoyl-CoA) (EC 2.3.1.16), encoded by POT1 [YIL160C].
- myristoyl-CoA + oxygen -> hydrogen peroxide + trans-tetradec-2-enoyl-CoA in the peroxisome. acyl-CoA oxidase (tetradecanoyl-CoA) (EC 1.3.3.6), encoded by POX1 [YGL205W].
- ATP + CoA + myristate <-> AMP + diphosphate + myristoyl-CoA in the peroxisome. fatty-acid--CoA ligase (tetradecanoate) (EC 6.2.1.3), encoded by FAA2 [YER015W].
- 2 acetyl-CoA <-> acetoacetyl-CoA + CoA in the cytoplasm. acetyl-CoA C-acetyltransferase (EC 2.3.1.9), encoded by ERG10 [YPL028W].
- 2 acetyl-CoA <-> acetoacetyl-CoA + CoA in the mitochondrion. acetyl-CoA C-acetyltransferase (EC 2.3.1.9), encoded by ERG10 [YPL028W].
- 3-oxotetradecanoyl-CoA + CoA -> acetyl-CoA + lauroyl-CoA in the peroxisome. acetyl-CoA C-acyltransferase (lauroyl-CoA) (EC 2.3.1.16), encoded by POT1 [YIL160C].
- lauroyl-CoA + oxygen -> hydrogen peroxide + trans-dodec-2-enoyl-CoA in the peroxisome. acyl-CoA oxidase (dodecanoyl-CoA) (EC 1.3.3.6), encoded by POX1 [YGL205W].
- ATP + CoA + laurate <-> AMP + diphosphate + lauroyl-CoA in the peroxisome. fatty-acid--CoA ligase (dodecanoate) (EC 6.2.1.3), encoded by FAA2 [YER015W].
- 3-oxodecanoyl-CoA + CoA -> acetyl-CoA + octanoyl-CoA in the peroxisome. acetyl-CoA C-acyltransferase (octanoyl-CoA) (EC 2.3.1.16), encoded by POT1 [YIL160C].
- ATP + CoA + octanoate <-> AMP + diphosphate + octanoyl-CoA in the peroxisome. fatty-acid--CoA ligase (octanoate) (EC 6.2.1.3), encoded by FAA2 [YER015W].
- octanoyl-CoA + oxygen -> hydrogen peroxide + trans-oct-2-enoyl-CoA in the peroxisome. acyl-CoA oxidase (octanoyl-CoA) (EC 1.3.3.6), encoded by POX1 [YGL205W].
- 3-oxolauroyl-CoA + CoA -> acetyl-CoA + decanoyl-CoA in the peroxisome. acetyl-CoA C-acyltransferase (decanoyl-CoA) (EC 2.3.1.16), encoded by POT1 [YIL160C].
- decanoyl-CoA + oxygen -> hydrogen peroxide + trans-dec-2-enoyl-CoA in the peroxisome. acyl-CoA oxidase (decanoyl-CoA) (EC 1.3.3.6), encoded by POX1 [YGL205W].
- ATP + CoA + decanoate <-> AMP + decanoyl-CoA + diphosphate in the peroxisome. fatty-acid--CoA ligase (decanoate) (EC 6.2.1.3), encoded by FAA2 [YER015W].
- acetyl-CoA + ATP + bicarbonate -> ADP + H+ + malonyl-CoA + phosphate in the mitochondrion. acetyl-Coa carboxylase (EC 6.3.4.14, 6.4.1.2), encoded by HFA1 [YMR207C].
- malonyl-CoA + ACP1 <-> carboxyacetyl-ACP + CoA in the mitochondrion. malonyl-CoA-ACP transacylase (EC 2.3.1.39), encoded by ACP1 [YKL192C] and MCT1 [YOR221C].
- acetyl-ACP + carboxyacetyl-ACP + H+ -> CO2 + ACP1 + acetoacetyl-ACP in the mitochondrion. B-ketoacyl-ACP synthase (acetoacetyl-ACP) (EC 2.3.1.41), encoded by CEM1 [YER061C] and ACP1 [YKL192C].
- H+ + NADPH + acetoacetyl-ACP -> NADP(+) + 3-hydroxybutanoyl-ACP in the mitochondrion. 3-oxoacyl-ACP reductase (3-hydroxybutanoyl-ACP) (EC 1.1.1.100), encoded by OAR1 [YKL055C].
- carboxyacetyl-ACP + H+ + butanoyl-ACP -> CO2 + ACP1 + 3-oxo-hexanoyl-ACP in the mitochondrion. B-ketoacyl-ACP synthase (3-oxo-hexanoyl-ACP) (EC 2.3.1.41), encoded by CEM1 [YER061C] and ACP1 [YKL192C].
- H+ + NADPH + 3-oxo-hexanoyl-ACP -> NADP(+) + 3-hydroxyhexanoyl-ACP in the mitochondrion. 3-oxoacyl-ACP reductase (3-hydroxyhexanoyl-ACP) (EC 1.1.1.100), encoded by OAR1 [YKL055C].
- carboxyacetyl-ACP + H+ + hexanoyl-ACP -> CO2 + ACP1 + 3-oxo-octanoyl-ACP in the mitochondrion. B-ketoacyl-ACP synthase (3-oxo-octanoyl-ACP) (EC 2.3.1.41), encoded by CEM1 [YER061C] and ACP1 [YKL192C].
- H+ + NADPH + 3-oxo-octanoyl-ACP -> NADP(+) + 3-hydroxyoctanoyl-ACP in the mitochondrion. 3-oxoacyl-ACP reductase (3-hydroxyoctanoyl-ACP) (EC 1.1.1.100), encoded by OAR1 [YKL055C]. NOTES: MetaNetX ID curated (PR #220)
- acetyl-CoA + ATP + bicarbonate -> ADP + H+ + malonyl-CoA + phosphate in the cytoplasm. acetyl-CoA carboxylase, reaction (EC 6.3.4.14), encoded by BPL1 [YDL141W] and ACC1 [YNR016C].
- acetyl-CoA + 21 H+ + 7 malonyl-CoA + 14 NADPH -> 7 CO2 + 7 CoA + 7 H2O + 14 NADP(+) + palmitoyl-CoA in the cytoplasm. fatty-acyl-CoA synthase (n-C16:0CoA) (EC 2.3.1.86), encoded by FAS1 [YKL182W] and FAS2 [YPL231W].
- acetyl-CoA + 24 H+ + 8 malonyl-CoA + 16 NADPH -> 8 CO2 + 8 CoA + 8 H2O + 16 NADP(+) + stearoyl-CoA in the cytoplasm. fatty-acyl-CoA synthase (n-C18:0CoA) (EC 2.3.1.86), encoded by FAS1 [YKL182W] and FAS2 [YPL231W].
- hexacosanoyl-CoA + oxygen -> hydrogen peroxide + trans-hexacos-2-enoyl-CoA in the peroxisome. acyl-CoA oxidase (hexacosanoyl-CoA) (EC 1.3.3.6), encoded by POX1 [YGL205W].
- H+ + NADPH + trans-but-2-enoyl-ACP -> NADP(+) + butanoyl-ACP in the mitochondrion. enoyl-ACP reductase (butanoyl-ACP) (EC 1.3.1.104), encoded by ETR1 [YBR026C].
- H+ + NADPH + trans-hex-2-enoyl-ACP -> NADP(+) + hexanoyl-ACP in the mitochondrion. enoyl-ACP reductase (hexanoyl-ACP) (EC 1.3.1.104), encoded by ETR1 [YBR026C].
- H+ + NADPH + trans-oct-2-enoyl-ACP -> NADP(+) + octanoyl-ACP in the mitochondrion. enoyl-ACP reductase (octanoyl-ACP) (EC 1.3.1.104), encoded by ETR1 [YBR026C].
- CoA + ATP + laurate <-> lauroyl-CoA + AMP + diphosphate in the endoplasmic reticulum membrane. fatty-acid--CoA ligase (dodecanoate), ER membrane (EC 6.2.1.3), encoded by FAA1 [YOR317W].
- lauroyl-CoA + malonyl-CoA + H+ -> CO2 + CoA + 3-oxotetradecanoyl-CoA in the endoplasmic reticulum membrane. elongase I (3-oxotetradecanoyl-CoA) (EC 2.3.1.199), encoded by ELO1 [YJL196C].
- H+ + 3-oxotetradecanoyl-CoA + NADPH -> NADP(+) + (S)-3-hydroxytetradecanoyl-CoA in the endoplasmic reticulum membrane. B-ketoacyl-CoA reductase ((S)-3-hydroxytetradecanoyl-CoA) (EC 1.1.1.330), encoded by IFA38 [YBR159W].
- (S)-3-hydroxytetradecanoyl-CoA <-> H2O + trans-tetradec-2-enoyl-CoA in the endoplasmic reticulum membrane. B-hydroxyacyl-CoA dehydratase (trans-tetradec-2-enoyl-CoA) (EC 4.2.1.134), encoded by PHS1 [YJL097W].
- H+ + NADPH + trans-tetradec-2-enoyl-CoA -> myristoyl-CoA + NADP(+) in the endoplasmic reticulum membrane. trans-2-enoyl-CoA reductase (n-C14:0CoA) (EC 1.3.1.93), encoded by TSC13 [YDL015C].
- malonyl-CoA + H+ + myristoyl-CoA -> CO2 + CoA + 3-oxopalmitoyl-CoA in the endoplasmic reticulum membrane. elongase I (3-oxopalmitoyl-CoA) (EC 2.3.1.199), encoded by ELO1 [YJL196C].
- H+ + 3-oxopalmitoyl-CoA + NADPH -> NADP(+) + (S)-3-hydroxypalmitoyl-CoA in the endoplasmic reticulum membrane. B-ketoacyl-CoA reductase ((S)-3-hydroxypalmitoyl-CoA) (EC 1.1.1.330), encoded by IFA38 [YBR159W].
- (S)-3-hydroxypalmitoyl-CoA <-> H2O + trans-hexadec-2-enoyl-CoA in the endoplasmic reticulum membrane. B-hydroxyacyl-CoA dehydratase (trans-hexadec-2-enoyl-CoA) (EC 4.2.1.134), encoded by PHS1 [YJL097W].
- H+ + NADPH + trans-hexadec-2-enoyl-CoA -> palmitoyl-CoA + NADP(+) in the endoplasmic reticulum membrane. trans-2-enoyl-CoA reductase (n-C16:0CoA) (EC 1.3.1.93), encoded by TSC13 [YDL015C].
- malonyl-CoA + H+ + palmitoyl-CoA -> CO2 + CoA + 3-oxooctadecanoyl-CoA in the endoplasmic reticulum membrane. elongase II (3-oxooctadecanoyl-CoA) (EC 2.3.1.199), encoded by ELO2 [YCR034W].
- H+ + 3-oxooctadecanoyl-CoA + NADPH -> NADP(+) + 3-hydroxyoctadecanoyl-CoA in the endoplasmic reticulum membrane. B-ketoacyl-CoA reductase (3-hydroxyoctadecanoyl-CoA) (EC 1.1.1.330), encoded by IFA38 [YBR159W].
- 3-hydroxyoctadecanoyl-CoA <-> H2O + trans-octadec-2-enoyl-CoA in the endoplasmic reticulum membrane. B-hydroxyacyl-CoA dehydratase (trans-octadec-2-enoyl-CoA) (EC 4.2.1.134), encoded by PHS1 [YJL097W].
- H+ + NADPH + trans-octadec-2-enoyl-CoA -> stearoyl-CoA + NADP(+) in the endoplasmic reticulum membrane. trans-2-enoyl-CoA reductase (n-C18:0CoA) (EC 1.3.1.93), encoded by TSC13 [YDL015C].
- malonyl-CoA + H+ + stearoyl-CoA -> CO2 + CoA + 3-oxoicosanoyl-CoA in the endoplasmic reticulum membrane. elongase II or III (3-oxoicosanoyl-CoA) (EC 2.3.1.199), encoded by ELO2 [YCR034W] or ELO3 [YLR372W].
- H+ + 3-oxoicosanoyl-CoA + NADPH -> NADP(+) + 3-hydroxyicosanoyl-CoA in the endoplasmic reticulum membrane. B-ketoacyl-CoA reductase (3-hydroxyicosanoyl-CoA) (EC 1.1.1.330), encoded by IFA38 [YBR159W].
- 3-hydroxyicosanoyl-CoA <-> H2O + trans-icos-2-enoyl-CoA in the endoplasmic reticulum membrane. B-hydroxyacyl-CoA dehydratase (trans-icos-2-enoyl-CoA) (EC 4.2.1.134), encoded by PHS1 [YJL097W].
- H+ + NADPH + trans-icos-2-enoyl-CoA -> icosanoyl-CoA + NADP(+) in the endoplasmic reticulum membrane. trans-2-enoyl-CoA reductase (n-C20:0CoA) (EC 1.3.1.93), encoded by TSC13 [YDL015C].
- malonyl-CoA + H+ + icosanoyl-CoA -> CO2 + CoA + 3-oxodocosanoyl-CoA in the endoplasmic reticulum membrane. elongase II or III (3-oxodocosanoyl-CoA) (EC 2.3.1.199), encoded by ELO2 [YCR034W] or ELO3 [YLR372W].
- H+ + 3-oxodocosanoyl-CoA + NADPH -> NADP(+) + 3-hydroxydocosanoyl-CoA in the endoplasmic reticulum membrane. B-ketoacyl-CoA reductase (3-hydroxydocosanoyl-CoA) (EC 1.1.1.330), encoded by IFA38 [YBR159W].
- 3-hydroxydocosanoyl-CoA <-> H2O + trans-docos-2-enoyl-CoA in the endoplasmic reticulum membrane. B-hydroxyacyl-CoA dehydratase (trans-docos-2-enoyl-CoA) (EC 4.2.1.134), encoded by PHS1 [YJL097W].
- H+ + NADPH + trans-docos-2-enoyl-CoA -> docosanoyl-CoA + NADP(+) in the endoplasmic reticulum membrane. trans-2-enoyl-CoA reductase (n-C22:0CoA) (EC 1.3.1.93), encoded by TSC13 [YDL015C].
- malonyl-CoA + H+ + docosanoyl-CoA -> CO2 + CoA + 3-oxotetracosanoyl-CoA in the endoplasmic reticulum membrane. elongase II or III (3-oxotetracosanoyl-CoA) (EC 2.3.1.199), encoded by ELO2 [YCR034W] or ELO3 [YLR372W].
- H+ + 3-oxotetracosanoyl-CoA + NADPH -> NADP(+) + 3-hydroxytetracosanoyl-CoA in the endoplasmic reticulum membrane. B-ketoacyl-CoA reductase (3-hydroxytetracosanoyl-CoA) (EC 1.1.1.330), encoded by IFA38 [YBR159W]. NOTES: MetaNetX ID curated (PR #220)
- 3-hydroxytetracosanoyl-CoA <-> H2O + trans-tetracos-2-enoyl-CoA in the endoplasmic reticulum membrane. B-hydroxyacyl-CoA dehydratase (trans-tetracos-2-enoyl-CoA) (EC 4.2.1.134), encoded by PHS1 [YJL097W]. NOTES: MetaNetX ID curated (PR #220)
- H+ + NADPH + trans-tetracos-2-enoyl-CoA -> tetracosanoyl-CoA + NADP(+) in the endoplasmic reticulum membrane. trans-2-enoyl-CoA reductase (n-C24:0CoA) (EC 1.3.1.93), encoded by TSC13 [YDL015C].
- malonyl-CoA + H+ + tetracosanoyl-CoA -> CO2 + CoA + 3-oxohexacosanoyl-CoA in the endoplasmic reticulum membrane. elongase III (3-oxohexacosanoyl-CoA) (EC 2.3.1.199), encoded by ELO3 [YLR372W].
- H+ + 3-oxohexacosanoyl-CoA + NADPH -> NADP(+) + (S)-3-hydroxyhexacosanoyl-CoA in the endoplasmic reticulum membrane. B-ketoacyl-CoA reductase ((S)-3-hydroxyhexacosanoyl-CoA) (EC 1.1.1.330), encoded by IFA38 [YBR159W].
- (S)-3-hydroxyhexacosanoyl-CoA <-> H2O + trans-hexacos-2-enoyl-CoA in the endoplasmic reticulum membrane. B-hydroxyacyl-CoA dehydratase (trans-hexacos-2-enoyl-CoA) (EC 4.2.1.134), encoded by PHS1 [YJL097W].
- H+ + NADPH + trans-hexacos-2-enoyl-CoA -> NADP(+) + hexacosanoyl-CoA in the endoplasmic reticulum membrane. trans-2-enoyl-CoA reductase (n-C26:0CoA) (EC 1.3.1.93), encoded by TSC13 [YDL015C].
- H+ + stearoyl-CoA + oxygen + NADH -> 2 H2O + NAD + oleoyl-CoA in the endoplasmic reticulum membrane. stearoyl-CoA desaturase (n-C18:0CoA -> n-C18:1CoA), ER membrane (EC 1.14.19.1), encoded by OLE1 [YGL055W].
- CoA + ATP + oleate <-> oleoyl-CoA + AMP + diphosphate in the endoplasmic reticulum membrane. fatty-acid--CoA ligase (octadecenoate), ER membrane (EC 6.2.1.3), encoded by FAA4 [YMR246W] or FAA1 [YOR317W].
- CoA + ATP + stearate <-> stearoyl-CoA + AMP + diphosphate in the endoplasmic reticulum membrane. fatty-acid--CoA ligase (octadecanoate), ER membrane (EC 6.2.1.3), encoded by FAA4 [YMR246W] or FAA1 [YOR317W].
- H+ + palmitoyl-CoA + oxygen + NADH -> 2 H2O + palmitoleoyl-CoA(4-) + NAD in the endoplasmic reticulum membrane. palmitoyl-CoA desaturase (n-C16:0CoA -> n-C16:1CoA), ER membrane (EC 1.14.19.1), encoded by OLE1 [YGL055W].
- CoA + ATP + palmitoleate <-> palmitoleoyl-CoA(4-) + AMP + diphosphate in the endoplasmic reticulum membrane. fatty-acid--CoA ligase (hexadecenoate), ER membrane (EC 6.2.1.3), encoded by FAA4 [YMR246W] or FAA1 [YOR317W].
- CoA + ATP + palmitate <-> palmitoyl-CoA + AMP + diphosphate in the endoplasmic reticulum membrane. fatty-acid--CoA ligase (hexadecanoate), ER membrane (EC 6.2.1.3), encoded by FAA4 [YMR246W] or FAA1 [YOR317W].
- CoA + ATP + myristate <-> myristoyl-CoA + AMP + diphosphate in the endoplasmic reticulum membrane. fatty-acid--CoA ligase (tetradecanoate), ER membrane (EC 6.2.1.3), encoded by FAA4 [YMR246W] or FAA1 [YOR317W].
- CoA + ATP + laurate <-> diphosphate + AMP + lauroyl-CoA in the lipid particle. fatty-acid--CoA ligase (dodecanoate), lipid particle (EC 6.2.1.3), encoded by FAA1 [YOR317W].
- CoA + ATP + myristate <-> diphosphate + AMP + myristoyl-CoA in the lipid particle. fatty-acid--CoA ligase (tetradecanoate), lipid particle (EC 6.2.1.3), encoded by FAA4 [YMR246W] or FAA1 [YOR317W].
- CoA + ATP + palmitate <-> diphosphate + AMP + palmitoyl-CoA in the lipid particle. fatty-acid--CoA ligase (hexadecanoate), lipid particle (EC 6.2.1.3), encoded by FAA4 [YMR246W] or FAA1 [YOR317W].
- CoA + ATP + palmitoleate <-> diphosphate + AMP + palmitoleoyl-CoA(4-) in the lipid particle. fatty-acid--CoA ligase (hexadecenoate), lipid particle (EC 6.2.1.3), encoded by FAA4 [YMR246W] or FAA1 [YOR317W].
- CoA + ATP + stearate <-> diphosphate + AMP + stearoyl-CoA in the lipid particle. fatty-acid--CoA ligase (octadecanoate), lipid particle (EC 6.2.1.3), encoded by FAA4 [YMR246W] or FAA1 [YOR317W].
- CoA + ATP + oleate <-> diphosphate + AMP + oleoyl-CoA in the lipid particle. fatty-acid--CoA ligase (octadecenoate), lipid particle (EC 6.2.1.3), encoded by FAA4 [YMR246W] or FAA1 [YOR317W].
- ATP + CoA + palmitoleate <-> AMP + diphosphate + palmitoleoyl-CoA(4-) in the peroxisome. fatty-acid--CoA ligase (hexadecenoate), peroxisome (EC 6.2.1.3), encoded by FAA2 [YER015W].
- 4 H+ + oxygen + palmitoleoyl-CoA(4-) -> hydrogen peroxide + trans-2,cis-9-hexadecadienoyl-CoA in the peroxisome. acyl-CoA oxidase (palmitoleoyl-CoA) (EC 1.3.3.6), encoded by POX1 [YGL205W]. NOTES: model.S(608,936) curated (PR #222)
- ATP + CoA + stearate <-> AMP + diphosphate + stearoyl-CoA in the peroxisome. fatty-acid--CoA ligase (octadecanoate), peroxisome (EC 6.2.1.3), encoded by FAA2 [YER015W].
- oxygen + stearoyl-CoA -> hydrogen peroxide + trans-octadec-2-enoyl-CoA in the peroxisome. acyl-CoA oxidase (octadecanoyl-CoA) (EC 1.3.3.6), encoded by POX1 [YGL205W].
- ATP + CoA + oleate <-> AMP + diphosphate + oleoyl-CoA in the peroxisome. fatty-acid--CoA ligase (octadecenoate), peroxisome (EC 6.2.1.3), encoded by FAA2 [YER015W].
- oleoyl-CoA + oxygen -> hydrogen peroxide + trans-2,cis-9-octadecadienoyl-CoA in the peroxisome. acyl-CoA oxidase (oleoyl-CoA) (EC 1.3.3.6), encoded by POX1 [YGL205W].
- ATP + CoA + arachidate <-> AMP + diphosphate + icosanoyl-CoA in the cell envelope. fatty-acid--CoA ligase (arachidate), cell envelope (EC 6.2.1.3), encoded by FAA3 [YIL009W].
- ATP + CoA + behenate <-> AMP + diphosphate + docosanoyl-CoA in the cell envelope. fatty-acid--CoA ligase (behenate), cell envelope (EC 6.2.1.3), encoded by FAA3 [YIL009W].
- ATP + CoA + lignoceric acid <-> AMP + diphosphate + tetracosanoyl-CoA in the cell envelope. fatty-acid--CoA ligase (lignoceric acid), cell envelope (EC 6.2.1.3), encoded by FAA3 [YIL009W].
- ATP + CoA + cerotic acid <-> AMP + diphosphate + hexacosanoyl-CoA in the cell envelope. fatty-acid--CoA ligase (cerotic acid), cell envelope (EC 6.2.1.3), encoded by FAA3 [YIL009W].
- CoA + acetoacetyl-CoA -> 2 acetyl-CoA in the peroxisome. acetyl-CoA C-acyltransferase (acetyl-CoA) (EC 2.3.1.16), encoded by POT1 [YIL160C].
- CoA + 3-oxohexanoyl-CoA -> acetyl-CoA + butanoyl-CoA in the peroxisome. acetyl-CoA C-acyltransferase (butanoyl-CoA) (EC 2.3.1.16), encoded by POT1 [YIL160C].
- oxygen + butanoyl-CoA -> hydrogen peroxide + but-2-enoyl-CoA in the peroxisome. acyl-CoA oxidase (butanoyl-CoA) (EC 1.3.3.6), encoded by POX1 [YGL205W]. NOTES: MetaNetX ID curated (PR #220)
- CoA + 3-oxooctanoyl-CoA -> acetyl-CoA + hexanoyl-CoA in the peroxisome. acetyl-CoA C-acyltransferase (hexanoyl-CoA) (EC 2.3.1.16), encoded by POT1 [YIL160C].
- oxygen + hexanoyl-CoA -> hydrogen peroxide + trans-hex-2-enoyl-CoA in the peroxisome. acyl-CoA oxidase (hexanoyl-CoA) (EC 1.3.3.6), encoded by POX1 [YGL205W]. NOTES: MetaNetX ID curated (PR #220)
- CoA + 3-oxoicosanoyl-CoA -> acetyl-CoA + stearoyl-CoA in the peroxisome. acetyl-CoA C-acyltransferase (stearoyl-CoA) (EC 2.3.1.16), encoded by POT1 [YIL160C].
- CoA + 3-oxodocosanoyl-CoA -> acetyl-CoA + icosanoyl-CoA in the peroxisome. acetyl-CoA C-acyltransferase (icosanoyl-CoA) (EC 2.3.1.16), encoded by POT1 [YIL160C].
- oxygen + icosanoyl-CoA -> hydrogen peroxide + trans-icos-2-enoyl-CoA in the peroxisome. acyl-CoA oxidase (icosanoyl-CoA) (EC 1.3.3.6), encoded by POX1 [YGL205W].
- CoA + 3-oxotetracosanoyl-CoA -> acetyl-CoA + docosanoyl-CoA in the peroxisome. acetyl-CoA C-acyltransferase (docosanoyl-CoA) (EC 2.3.1.16), encoded by POT1 [YIL160C].
- oxygen + docosanoyl-CoA -> hydrogen peroxide + trans-docos-2-enoyl-CoA in the peroxisome. acyl-CoA oxidase (docosanoyl-CoA) (EC 1.3.3.6), encoded by POX1 [YGL205W].
- CoA + 3-oxo-cis-hexadec-9-enoyl-CoA -> acetyl-CoA + cis-tetradec-7-enoyl-CoA in the peroxisome. acetyl-CoA C-acyltransferase (cis-tetradec-7-enoyl-CoA) (EC 2.3.1.16), encoded by POT1 [YIL160C].
- oxygen + cis-tetradec-7-enoyl-CoA -> hydrogen peroxide + trans-2,cis-7-tetradecadienoyl-CoA in the peroxisome. acyl-CoA oxidase (cis-tetradec-7-enoyl-CoA) (EC 1.3.3.6), encoded by POX1 [YGL205W].
- CoA + 3-oxo-cis-tetradec-7-enoyl-CoA -> acetyl-CoA + cis-dodec-5-enoyl-CoA in the peroxisome. acetyl-CoA C-acyltransferase (cis-dodec-5-enoyl-CoA) (EC 2.3.1.16), encoded by POT1 [YIL160C].
- oxygen + cis-dodec-5-enoyl-CoA -> hydrogen peroxide + trans-2,cis-5-dodecadienoyl-CoA in the peroxisome. acyl-CoA oxidase (cis-dodec-5-enoyl-CoA) (EC 1.3.3.6), encoded by POX1 [YGL205W].
- CoA + 3-oxo-cis-dodec-5-enoyl-CoA -> acetyl-CoA + cis-dec-3-enoyl-CoA in the peroxisome. acetyl-CoA C-acyltransferase (cis-dec-3-enoyl-CoA) (EC 2.3.1.16), encoded by POT1 [YIL160C].
- CoA + 3-oxo-cis-octadec-9-enoyl-CoA -> acetyl-CoA + cis-hexadec-7-enoyl-CoA in the peroxisome. acetyl-CoA C-acyltransferase (cis-hexadec-7-enoyl-CoA) (EC 2.3.1.16), encoded by POT1 [YIL160C].
- oxygen + cis-hexadec-7-enoyl-CoA -> hydrogen peroxide + trans-2,cis-7-hexadecadienoyl-CoA in the peroxisome. acyl-CoA oxidase (cis-hexadec-7-enoyl-CoA) (EC 1.3.3.6), encoded by POX1 [YGL205W].
- CoA + 3-oxo-cis-hexadec-7-enoyl-CoA -> acetyl-CoA + cis-tetradec-5-enoyl-CoA in the peroxisome. acetyl-CoA C-acyltransferase (cis-tetradec-5-enoyl-CoA) (EC 2.3.1.16), encoded by POT1 [YIL160C].
- oxygen + cis-tetradec-5-enoyl-CoA -> hydrogen peroxide + trans-2,cis-5-tetradecadienoyl-CoA in the peroxisome. acyl-CoA oxidase (cis-tetradec-5-enoyl-CoA) (EC 1.3.3.6), encoded by POX1 [YGL205W].
- CoA + 3-oxo-cis-tetradec-5-enoyl-CoA -> acetyl-CoA + cis-dodec-3-enoyl-CoA in the peroxisome. acetyl-CoA C-acyltransferase (cis-dodec-3-enoyl-CoA) (EC 2.3.1.16), encoded by POT1 [YIL160C].

Genes: POT1, ERG10, HFA1, BPL1, ACC1, POX1, FAA2, ACP1, MCT1, FAS1, FAS2, CEM1, OAR1, ETR1, ELO1, ELO2, ELO3, IFA38, PHS1, TSC13, OLE1, FAA1, FAA4, FAA3

Subsystem: Fatty acid metabolism